L-histidine biosynthesis in an organism or community that the file does not name
Subsystem of output_orthofinder_from_HS (PaulineGHG/aucomana), a genome-scale metabolic model of an organism or community that the file does not name. It holds 10 reactions and 8 genes.

1. ATP phosphoribosyltransferase (ATPPHOSPHORIBOSYLTRANS-RXN)
   1-(5-phospho-β-D-ribosyl)-ATP + diphosphate ⇌ ATP + 5-phospho-α-D-ribose 1-diphosphate  (cytosol)
   Genes: EC042_2262

2. histidinol-phosphate aminotransferase (HISTAMINOTRANS-RXN)
   L-histidinol phosphate + 2-oxoglutarate ⇌ 3-(imidazol-4-yl)-2-oxopropyl phosphate + L-glutamate  (cytosol)
   Genes: EC042_2264

3. histidinol-phosphatase/imidazoleglycerol- phosphate dehydratase (HISTIDPHOS-RXN)
   L-histidinol phosphate + H2O → histidinol + phosphate  (cytosol)
   Genes: EC042_2265

4. histidinol dehydrogenase (HISTOLDEHYD-RXN)
   histidinol + NAD+ ⇌ H+ + histidinal + NADH  (cytosol)
   Genes: EC042_2263

5. histidinol dehydrogenase (HISTALDEHYD-RXN)
   histidinal + H2O + NAD+ → 2 H+ + L-histidine + NADH  (cytosol)
   Genes: EC042_2263

6. phosphoribosyl-AMP cyclohydrolase/phosphoribosyl-ATP pyrophosphatase (HISTPRATPHYD-RXN)
   1-(5-phospho-β-D-ribosyl)-ATP + H2O → 1-(5-phospho-β-D-ribosyl)-AMP + diphosphate + H+  (cytosol)
   Genes: EC042_2269

7. phosphoribosyl-AMP cyclohydrolase/phosphoribosyl-ATP pyrophosphatase (HISTCYCLOHYD-RXN)
   1-(5-phospho-β-D-ribosyl)-AMP + H2O → 1-(5-phospho-β-D-ribosyl)-5-[(5-phosphoribosylamino)methylideneamino]imidazole-4-carboxamide  (cytosol)
   Genes: EC042_2269

8. phosphoribosylformimino-5-aminoimidazole carboxamide ribotide isomerase (PRIBFAICARPISOM-RXN)
   1-(5-phospho-β-D-ribosyl)-5-[(5-phosphoribosylamino)methylideneamino]imidazole-4-carboxamide → phosphoribulosylformimino-AICAR-phosphate  (cytosol)
   Genes: EC042_2267

9. imidazole glycerol phosphate synthase, glutamine amidotransferase (GLUTAMIDOTRANS-RXN)
   phosphoribulosylformimino-AICAR-phosphate + L-glutamine → H+ + L-glutamate + D-erythro-1-(imidazol-4-yl)-glycerol 3-phosphate + 5-amino-1-(5-phospho-D-ribosyl)imidazole-4-carboxamide  (cytosol)
   Genes: (EC042_2268) or (EC042_2266)

10. histidinol-phosphatase/imidazoleglycerol- phosphate dehydratase (IMIDPHOSDEHYD-RXN)
   D-erythro-1-(imidazol-4-yl)-glycerol 3-phosphate → H2O + 3-(imidazol-4-yl)-2-oxopropyl phosphate  (cytosol)
   Genes: EC042_2265

Genes: EC042_2262, EC042_2268, EC042_2266, EC042_2263, EC042_2264, EC042_2269, EC042_2265, EC042_2267